One subsystem of Result_H_sapiens_RECON1 (ankueken/SCC), a genome-scale metabolic model of Homo sapiens: 5 reactions and 6 genes.

- H2O + Ha e => D-Glucuronate + Ha deg1 l in the lysosome. Beta-glucuronidase, lysosomal, encoded by GUSB.
- H2O + Ha deg1 l => N-Acetyl-D-glucosamine + Ha pre1 e in the lysosome. Beta-N-acetylhexosaminidase, lysosomal, encoded by (HEXA and HEXB) or HEXA or HEXB.
- 2 H2O + Ha pre1 e => N-Acetyl-D-glucosamine + D-Glucuronate in the lysosome. Beta-glucuronidase, lysosomal, encoded by GUSB.
- UDP-N-acetyl-D-glucosamine [cytosol] + UDP-D-glucuronate [cytosol] => 2 H+ [cytosol] + 2 UDP [cytosol] + Ha pre1 e [extracellular space]. Hyaluronan synthase, encoded by HAS3 or HAS1 or HAS3 or HAS2.
- Ha pre1 e [extracellular space] + UDP-N-acetyl-D-glucosamine [cytosol] + UDP-D-glucuronate [cytosol] => 2 H+ [cytosol] + 2 UDP [cytosol] + Ha e [extracellular space]. Hyaluronan synthase, encoded by HAS3 or HAS1 or HAS3 or HAS2.

Genes: GUSB, HAS3, HAS1, HAS2, HEXA, HEXB

Subsystem: Hyaluronan Metabolism